Ubiquinone and other terpenoid-quinone biosynthesis in Pseudomonas aeruginosa
Subsystem of Pseudomonas_aeruginosa_M74707_SEED_model (liaochen1988/Source_code_for_Pseudomonas_Metabolomics_Paper), a genome-scale metabolic model of Pseudomonas aeruginosa. It holds 14 reactions and 17 genes.
The model file names no subsystems; reactions are grouped by the subsystem or pathway that their identifiers have in BiGG, VMH, KEGG or MetaCyc, so a group may be only a fragment of its pathway.

- 2-Oxoglutarate + L-Tyrosine <-> L-Glutamate + p-hydroxyphenylpyruvate in the cytosol_0. L-Tyrosine:2-oxoglutarate aminotransferase (EC 2.6.1.1, 2.6.1.5, 2.6.1.57), encoded by (fig|287.6625.peg.5959 or fig|287.6625.peg.890 or fig|287.6625.peg.5485 or fig|287.6625.peg.279 or fig|287.6625.peg.4519) or fig|287.6625.peg.1960 or (fig|287.6625.peg.4900 and fig|287.6625.peg.1937).
- O2 + p-hydroxyphenylpyruvate <-> CO2 + Homogentisate in the cytosol_0. 4 Hydroxyphenylpyruvate oxygen oxidoreductase hydroxylating decarboxylating (EC 1.13.11.27), encoded by (fig|287.6625.peg.4524 or fig|287.6625.peg.252) or (fig|287.6625.peg.4524 or fig|287.6625.peg.252).
- Chorismate -> Pyruvate + 4-Hydroxybenzoate in the cytosol_0. chorismate pyruvate-lyase (4-hydroxybenzoate-forming) (EC 4.1.3.40), encoded by fig|287.6625.peg.5884.
- 4-Hydroxybenzoate + Solanesyl diphosphate <-> PPi + H+ + Nonaprenyl-4-hydroxybenzoate in the cytosol_0. solanesyl-diphosphate:4-hydroxybenzoate nonaprenyltransferase (EC 2.5.1.39), encoded by fig|287.6625.peg.5885.
- 4-Hydroxybenzoate + Farnesylfarnesylgeraniol -> PPi + H+ + 3-Octaprenyl-4-hydroxybenzoate in the cytosol_0. all trans octaprenyl diphosphate 4 hydroxybenzoate 3 octaprenyltransferase (EC 2.5.1.-, 2.5.1.39), encoded by fig|287.6625.peg.5885.
- H+ + 3-Octaprenyl-4-hydroxybenzoate -> CO2 + 2-Octaprenylphenol in the cytosol_0. 3 octaprenyl 4 hydroxybenzoate carboxy lyase (EC 4.1.1.-), encoded by fig|287.6625.peg.5759.
- Chorismate <-> Isochorismate in the cytosol_0. Chorismate hydroxymutase (EC 5.4.4.2, 5.4.99.6), encoded by fig|287.6625.peg.822 or fig|287.6625.peg.822 or fig|287.6625.peg.822.
- SHCHC -> H2O + Succinylbenzoate in the cytosol_0. 1R 6R 6 hydroxy 2 succinylcyclohexa 2 4 diene 1 carboxylate hydrolyase 2 succinylbenzoate forming (EC 4.2.1.113), encoded by fig|287.6625.peg.4594.
- ATP + Succinylbenzoate + CoA -> H+ + Succinylbenzoyl-CoA + PPi + AMP in the cytosol_0. O-Succinylbenzoate:CoA ligase (AMP-forming) (EC 6.2.1.26), encoded by unknown gene.
- H+ + Succinylbenzoyl-CoA -> H2O + 1,4-Dihydroxy-2-naphthoyl-CoA in the cytosol_0. 4 2 carboxyphenyl 4 oxobutanoyl CoA dehydratase cyclizing (EC 4.1.3.36), encoded by fig|287.6625.peg.3128.
- S-Adenosyl-L-methionine + 2-Octaprenyl-6-hydroxyphenol <-> S-Adenosyl-homocysteine + H+ + 2-Octaprenyl-6-methoxyphenol in the cytosol_0. S adenosyl L methionine 3 all trans octaprenylbenzene 1 2 diol 2 O methyltransferase (EC 2.1.1.222), encoded by fig|287.6625.peg.1931.
- S-Adenosyl-L-methionine + 2-Octaprenyl-3-methyl-5-hydroxy-6-methoxy-1,4-benzoquinone <-> S-Adenosyl-homocysteine + H+ + Ubiquinone-8 in the cytosol_0. 3-demethylubiquinone-9 3-o-methyltransferase (EC 2.1.1.64), encoded by fig|287.6625.peg.1931.
- 2-Octaprenyl-6-methoxy-1,4-benzoquinone + S-Adenosyl-L-methionine -> 2-Octaprenyl-3-methyl-6-methoxy-1,4-benzoquinone + H+ + S-Adenosyl-homocysteine in the cytosol_0. rxn03397_c0 (EC 2.1.1.201), encoded by unknown gene.
- H+ + O2 + 2-Octaprenyl-3-methyl-6-methoxy-1,4-benzoquinone + NADPH -> 2-Octaprenyl-3-methyl-5-hydroxy-6-methoxy-1,4-benzoquinone + NADP + H2O in the cytosol_0. 2 Octaprenyl 3 methyl 6 methoxy 1 4 benzoquinone NADPH2 oxygen oxidoreductase (EC 1.14.13.-), encoded by unknown gene.

Genes: fig|287.6625.peg.1931, fig|287.6625.peg.5885, fig|287.6625.peg.5959, fig|287.6625.peg.890, fig|287.6625.peg.5485, fig|287.6625.peg.279, fig|287.6625.peg.4519, fig|287.6625.peg.1960, fig|287.6625.peg.4900, fig|287.6625.peg.1937, fig|287.6625.peg.5884, fig|287.6625.peg.4524, fig|287.6625.peg.252, fig|287.6625.peg.5759, fig|287.6625.peg.3128, fig|287.6625.peg.822, fig|287.6625.peg.4594